One subsystem of rBioNetDB (TheMEMOLab/SalmonMicrobialGenomeAtlas_SMGA), a genome-scale metabolic model of an organism or community that the file does not name: 59 reactions.
The model file names no subsystems; reactions are grouped by the subsystem or pathway that their identifiers have in BiGG, VMH, KEGG or MetaCyc, so a group may be only a fragment of its pathway.

- O2 + Beta-Carotene → 2 All-trans-Retinal in the cytosol. Beta-Carotene dioxygenase (EC 1.13.11.63, 1.14.99.36), no gene assigned.
- H2O + NAD+ + All-trans-Retinal → 2 H+ + NADH + Retinoate in the cytosol. Retinal dehydrogenase (EC 1.2.1.36), no gene assigned.
- O2 + 2 Retinoate → 2 4-oxo-retonoic acid in the cytosol. 4-oxo-retinoic acid formation (oxidation), no gene assigned.
- 4-oxo-retonoic acid ⇌ 13-cis-oxo-retinoic acid in the cytosol. 13-cis-4-oxo-retinoic acid isomerase, no gene assigned.
- NADPH + O2 + H+ + Retinoate → H2O + NADP+ + 4 hydroxy retinoic acid in the cytosol. Retinoic acid hydroxylation (P450) (EC 1.14.14.1), no gene assigned.
- Retinoate ⇌ 13-cis-retinoate in the cytosol. 13-cis-retinoic acid isomerase, no gene assigned.
- O2 + 2 13-cis-retinoate → 2 13-cis-oxo-retinoic acid in the cytosol. 13-cis-4-oxo-retinoic acid formation (oxidation), no gene assigned.
- 2 NADPH + 2 O2 + 2 H+ + 13-cis-retinoate → 3 H2O + 2 NADP+ + 4-oxo-13-cis-retinoate in the cytosol. RE1942, no gene assigned.
- 13-cis-retinoate + UDP-D-glucuronate → UDP C9H11N2O12P2 + 13-cis-retinoyl glucuronide in the cytosol. Glucuronosyltransferase, no gene assigned.
- NADPH + O2 + H+ + 13-cis-retinoate → H2O + NADP+ + 5,6-epoxy-13-cis-retinoate in the cytosol. RE2248, no gene assigned.
- NADPH + O2 + H+ + 13-cis-retinoate → H2O + NADP+ + 5,8-epoxy-13-cis-retinoate in the cytosol. RE2249, no gene assigned.
- NADPH + O2 + H+ + Retinoate → H2O + NADP+ + 18-hydroxy-all-trans-retinoate in the cytosol. RE1943, no gene assigned.
- Retinoate ⇌ 9-cis-retinoate in the cytosol. RE2658, no gene assigned.
- 9-cis-retinoate ⇌ 9,13-cis-retinoate in the cytosol. RE1907, no gene assigned.
- 2 NADPH + 2 O2 + 2 H+ + 9-cis-retinoate → 3 H2O + 2 NADP+ + 4-oxo-9-cis-retinoate in the cytosol. RE1941, no gene assigned.
- NADPH + H+ + 4-oxo-9-cis-retinoate ⇌ NADP+ + 9-cis-4-oxo-13,14-dihydro-retinoate in the cytosol. RE2252, no gene assigned.
- H2O + NAD+ + 9crtnl ⇌ 2 H+ + NADH + 9-cis-retinoate in the cytosol. RTNLOR, no gene assigned.
- ATP C10H12N5O13P3 + CoA + Retinoate → AMP C10H12N5O7P + Diphosphate + Retncoa c in the cytosol. Retinoyl CoA formation, no gene assigned.
- H2O + NADP+ + All-trans-Retinal → NADPH + 2 H+ + Retinoate in the cytosol. Retinal dehydrogenase (NADPH), no gene assigned.
- All-trans-Retinal ⇌ 11-cis-Retinal in the cytosol. Retinal isomerase (11-cis) (EC 5.2.1.3), no gene assigned.
- NAD+ + 11-cis-Retinol ⇌ H+ + NADH + 11-cis-Retinal in the cytosol. Retinol dehydrogenase (11-cis,NADH) (EC 1.1.1.315), no gene assigned.
- NADPH + O2 + H+ + 11-cis-Retinal → H2O + NADP+ + 4-OH-9-cis-retinal in the cytosol. RE1905, no gene assigned.
- All-trans-Retinal ⇌ Cis-9-retinal in the cytosol. Retinal isomerase (9-cis), no gene assigned.
- NAD+ + 9-cis-retinol ⇌ H+ + NADH + Cis-9-retinal in the cytosol. Retinol dehydrogenase (9-cis,NADH) (EC 1.1.1.315), no gene assigned.
- NADPH + O2 + H+ + Cis-9-retinal → H2O + NADP+ + 4-OH-retinal in the cytosol. RE1906, no gene assigned.
- NAD+ + All-trans-Retinol ⇌ H+ + NADH + All-trans-Retinal in the cytosol. Retinol dehydrogenase (all-trans) (EC 1.1.1.1, 1.1.1.105), no gene assigned.
- N-retinylidene-N-retinylethanolamine ⇌ Iso-A2E(13-cis) in the cytosol. RE2138, no gene assigned.
- N-retinylidene-N-retinylethanolamine ⇌ Iso-A2E(11-cis) in the cytosol. RE2139, no gene assigned.
- N-retinylidene-N-retinylethanolamine ⇌ Iso-A2E(9-cis) in the cytosol. RE2140, no gene assigned.
- N-retinylidene-N-retinylethanolamine ⇌ Iso-A2E(9,13-di-cis) in the cytosol. RE2141, no gene assigned.
- H2O + 2 NAD+ + Vitamin A2; all-trans-3-dehydroretinol ⇌ 3 H+ + 2 NADH + All-trans-3,4-didehydroretinoate in the cytosol. RE2152, no gene assigned.
- N-retinylidene-N-retinylethanolamine ⇌ Iso-A2E(9'-cis) in the cytosol. RE2202, no gene assigned.
- N-retinylidene-N-retinylethanolamine ⇌ Iso-A2E(11'-cis) in the cytosol. RE2203, no gene assigned.
- 13,14-epoxy-retinol ⇌ 14-hydroxy-4,14-retro-retinol in the cytosol. RE2250, no gene assigned.
- H2O + 13,14-epoxy-retinol ⇌ 13,14-dihydroxy-retinol in the cytosol. RE2452, no gene assigned.
- H2O + Fatty acid 9-cis-retinol → H+ + R total 2 position + 9-cis-retinol in the extracellular space. Retinyl ester hydrolase (9-cis), extracellular, no gene assigned.
- H2O + Fatty acid 11-cis-retinol → H+ + R total 2 position + 11-cis-Retinol in the extracellular space. Retinyl ester hydrolase (11-cis), extracellular, no gene assigned.
- H2O + Fatty acid retinol → H+ + R total 2 position + All-trans-Retinol in the extracellular space. Retinyl ester hydrolase, extracellular, no gene assigned.
- Palmitoyl-CoA (n-C16:0CoA) + 11-cis-Retinol ⇌ CoA + M00292 in the cytosol. HMR_6671, no gene assigned.
- Phosphatidylcholine (homo sapiens) + All-trans-Retinol → Lysophosphatidylcholine (homo sapiens) + Fatty acid retinol in the cytosol. Lecithin retinol acyltransferase, no gene assigned.
- H2O + Fatty acid retinol → H+ + R total 2 position + All-trans-Retinol in the cytosol. Retinyl ester hydrolase, no gene assigned.
- NADP+ + All-trans-Retinol → NADPH + H+ + All-trans-Retinal in the cytosol. Retinol dehydrogenase (all-trans,NADPH) (EC 1.1.1.-, 1.1.1.300), no gene assigned.
- NADPH + O2 + H+ + All-trans-Retinol → H2O + NADP+ + 4-hydroxyvitamin A1 in the cytosol. RE1938, no gene assigned.
- All-trans-Retinol ⇌ H2O + Anhydroretinol in the cytosol. RE2251, no gene assigned.
- Rtotal2coa c + All-trans-Retinol → CoA + Fatty acid retinol in the cytosol. Retinol acyltransferase, no gene assigned.
- All-trans-Retinol ⇌ 11-cis-Retinol in the cytosol. Retinol isomerase (11-cis) (EC 5.2.1.7), no gene assigned.
- Phosphatidylcholine (homo sapiens) + 11-cis-Retinol → Lysophosphatidylcholine (homo sapiens) + Fatty acid 11-cis-retinol in the cytosol. Lecithin retinol acyltransferase (11-cis), no gene assigned.
- H2O + Fatty acid 11-cis-retinol → H+ + R total 2 position + 11-cis-Retinol in the cytosol. Retinyl ester hydrolase (11-cis), no gene assigned.
- NADP+ + 11-cis-Retinol → NADPH + H+ + 11-cis-Retinal in the cytosol. Retinol dehydrogenase (11-cis,NADPH) (EC 1.1.1.-), no gene assigned.
- All-trans-Retinol ⇌ 9-cis-retinol in the cytosol. Retinol isomerase (9-cis), no gene assigned.
- Phosphatidylcholine (homo sapiens) + 9-cis-retinol → Lysophosphatidylcholine (homo sapiens) + Fatty acid 9-cis-retinol in the cytosol. Lecithin retinol acyltransferase (9-cis), no gene assigned.
- H2O + Fatty acid 9-cis-retinol → H+ + R total 2 position + 9-cis-retinol in the cytosol. Retinyl ester hydrolase (9-cis), no gene assigned.
- NADP+ + 9-cis-retinol → NADPH + H+ + Cis-9-retinal in the cytosol. Retinol dehydrogenase (9-cis,NADPH) (EC 1.1.1.-), no gene assigned.
- All-trans-Retinol ⇌ Cis-13-retinol in the cytosol. Retinol isomerase (13-cis), no gene assigned.
- NAD+ + Cis-13-retinol ⇌ H+ + NADH + Cis-13-retinal in the cytosol. Retinol dehydrogenase (13-cis,NADH), no gene assigned.
- H2O + NAD+ + Cis-13-retinal → 2 H+ + NADH + 13-cis-retinoate in the cytosol. Retinal dehydrogenase, no gene assigned.
- H2O + NADP+ + Cis-13-retinal → NADPH + 2 H+ + 13-cis-retinoate in the cytosol. Retinal dehydrogenase (NADPH), no gene assigned.
- NADPH + O2 + H+ + Cis-13-retinal → H2O + NADP+ + 4-OH-13-cis-retinal in the cytosol. RE1904, no gene assigned.
- Acyl-CoA + All-trans-Retinol ⇌ H+ + CoA + M02838 in the cytosol. RTNLAT, no gene assigned.

Subsystem: VITAMIN A METABOLISM